AGORA2 Prevotella melaninogenica ATCC 25845: Plant polysaccharide degradation
Organism: Prevotella melaninogenica ATCC 25845
4 reactions and 2 genes.
Reactions are grouped by the subsystem they have in other AGORA2 strains.

reaction | equation | compartment | EC | gene rule | PMID
Inulin degradation by beta-2->1-fructanase | 29 H2O + Chicory inulin -> 29 D-Fructose + D-glucose | cytoplasm | - | - | -
raffinose hydrolyzing enzyme | H2O + Raffinose -> D-Fructose + Melibiose | cytoplasm | 3.2.1.26 | g.2241.peg.931 | -
a-galactosidase (melibiose) | H2O + Melibiose -> D-Galactose + D-glucose | cytoplasm | 3.2.1.22 | - | -
sucrose hydrolyzing enzyme | H2O + Sucrose -> D-Fructose + D-glucose | cytoplasm | 3.2.1.26 | g.2241.peg.335 | -